One subsystem of SRR9222242.asm1 (Gibbons-Lab/2021_microbiome_course_data), a genome-scale metabolic model of an organism or community that the file does not name: 171 reactions and 94 genes (part 1 of 2).
The model file names no subsystems; reactions are grouped by the subsystem or pathway that their identifiers have in BiGG, VMH, KEGG or MetaCyc, so a group may be only a fragment of its pathway.

1. 1,2 diacylglycerol transport via flipping (periplasm to cytoplasm, n-C12:0)
   1,2-Diacyl-sn-glycerol (didodecanoyl, n-C12:0) [periplasm] -> 1,2-Diacyl-sn-glycerol (didodecanoyl, n-C12:0) [cytosol]

2. 1,2 diacylglycerol transport via flipping (periplasm to cytoplasm, n-C14:0)
   1,2-Diacyl-sn-glycerol (ditetradecanoyl, n-C14:0) [periplasm] -> 1,2-Diacyl-sn-glycerol (ditetradecanoyl, n-C14:0) [cytosol]

3. 1,2 diacylglycerol transport via flipping (periplasm to cytoplasm, n-C14:1)
   1,2-Diacyl-sn-glycerol (ditetradec-7-enoyl, n-C14:1) [periplasm] -> 1,2-Diacyl-sn-glycerol (ditetradec-7-enoyl, n-C14:1) [cytosol]

4. 1,2 diacylglycerol transport via flipping (periplasm to cytoplasm, n-C16:0)
   1,2-Diacyl-sn-glycerol (dihexadecanoyl, n-C16:0) [periplasm] -> 1,2-Diacyl-sn-glycerol (dihexadecanoyl, n-C16:0) [cytosol]

5. 1,2 diacylglycerol transport via flipping (periplasm to cytoplasm, n-C16:1)
   1,2-Diacyl-sn-glycerol (dihexadec-9-enoyl, n-C16:1) [periplasm] -> 1,2-Diacyl-sn-glycerol (dihexadec-9-enoyl, n-C16:1) [cytosol]

6. 1,2 diacylglycerol transport via flipping (periplasm to cytoplasm, n-C18:0)
   1,2-Diacyl-sn-glycerol (dioctadecanoyl, n-C18:0) [periplasm] -> 1,2-Diacyl-sn-glycerol (dioctadecanoyl, n-C18:0) [cytosol]

7. 1,2 diacylglycerol transport via flipping (periplasm to cytoplasm, n-C18:1)
   1,2-Diacyl-sn-glycerol (dioctadec-11-enoyl, n-C18:1) [periplasm] -> 1,2-Diacyl-sn-glycerol (dioctadec-11-enoyl, n-C18:1) [cytosol]

8. 1,4-alpha-D-glucan transport via ABC system (periplasm)
   1,4-alpha-D-glucan [periplasm] + ATP [cytosol] + H2O [cytosol] -> 1,4-alpha-D-glucan [cytosol] + ADP [cytosol] + H+ [cytosol] + Phosphate [cytosol]
   Genes: k141_107_202

9. 2-Acyl-sn-glycero-3-phosphoethanolamine (n-C12:0) transporter via facilitated diffusion (periplasm)
   2-Acyl-sn-glycero-3-phosphoethanolamine (n-C12:0) [periplasm] -> 2-Acyl-sn-glycero-3-phosphoethanolamine (n-C12:0) [cytosol]

10. 2-Acyl-sn-glycero-3-phosphoethanolamine (n-C14:0) transporter via facilitated diffusion (periplasm)
   2-Acyl-sn-glycero-3-phosphoethanolamine (n-C14:0) [periplasm] -> 2-Acyl-sn-glycero-3-phosphoethanolamine (n-C14:0) [cytosol]

11. 2-Acyl-sn-glycero-3-phosphoethanolamine (n-C14:1) transporter via facilitated diffusion (periplasm)
   2-Acyl-sn-glycero-3-phosphoethanolamine (n-C14:1) [periplasm] -> 2-Acyl-sn-glycero-3-phosphoethanolamine (n-C14:1) [cytosol]

12. 2-Acyl-sn-glycero-3-phosphoethanolamine (n-C16:0) transporter via facilitated diffusion (periplasm)
   2-Acyl-sn-glycero-3-phosphoethanolamine (n-C16:0) [periplasm] -> 2-Acyl-sn-glycero-3-phosphoethanolamine (n-C16:0) [cytosol]

13. 2-Acyl-sn-glycero-3-phosphoethanolamine (n-C16:1) transporter via facilitated diffusion (periplasm)
   2-Acyl-sn-glycero-3-phosphoethanolamine (n-C16:1) [periplasm] -> 2-Acyl-sn-glycero-3-phosphoethanolamine (n-C16:1) [cytosol]

14. 2-Acyl-sn-glycero-3-phosphoethanolamine (n-C18:0) transporter via facilitated diffusion (periplasm)
   2-Acyl-sn-glycero-3-phosphoethanolamine (n-C18:0) [periplasm] -> 2-Acyl-sn-glycero-3-phosphoethanolamine (n-C18:0) [cytosol]

15. 2-Acyl-sn-glycero-3-phosphoethanolamine (n-C18:1) transporter via facilitated diffusion (periplasm)
   2-Acyl-sn-glycero-3-phosphoethanolamine (n-C18:1) [periplasm] -> 2-Acyl-sn-glycero-3-phosphoethanolamine (n-C18:1) [cytosol]

16. Acetaldehyde reversible transport (periplasm)
   Acetaldehyde [periplasm] <-> Acetaldehyde [cytosol]
   Genes: none (spontaneous)

17. N-Acetyl-D-glucosamine transport via PEP:Pyr PTS  (periplasm)
   N-Acetyl-D-glucosamine [periplasm] + Phosphoenolpyruvate [cytosol] -> N-Acetyl-D-glucosamine 6-phosphate [cytosol] + Pyruvate [cytosol]
   Genes: k141_79_49 or (k141_113_25 and k141_79_49) or (k141_113_25 and k141_74_24 and k141_79_49)

18. N-acetyl-D-mannosamine transport via PTS  (periplasm)
   N-Acetyl-D-mannosamine [periplasm] + Phosphoenolpyruvate [cytosol] -> N-Acetyl-D-mannosamine 6-phosphate [cytosol] + Pyruvate [cytosol]
   Genes: (k141_79_174 and k141_79_175 and k141_79_176) or (k141_113_25 and k141_79_174 and k141_79_175 and k141_79_176)

19. Adenine transport via proton symport (reversible) (periplasm)
   Adenine [periplasm] + H+ [periplasm] -> Adenine [cytosol] + H+ [cytosol]
   Genes: k141_79_183

20. D-alanyl-D-alanine (DalaDala) transport via ABC system (periplasm)
   D-Alanyl-D-alanine [periplasm] + ATP [cytosol] + H2O [cytosol] -> ADP [cytosol] + D-Alanyl-D-alanine [cytosol] + H+ [cytosol] + Phosphate [cytosol]
   Genes: k141_79_46 or k141_98_164 or (k141_79_46 and k141_98_164) or (k141_97_43 and k141_98_164 and k141_98_166) or (k141_5_8 and k141_97_43 and k141_98_164 and k141_98_166) or (k141_97_43 and k141_98_163 and k141_98_164 and k141_98_166) or (k141_98_163 and k141_98_164 and k141_98_166 and k141_98_167)

21. L-alanine transport via ABC system (periplasm)
   L-Alanine [periplasm] + ATP [cytosol] + H2O [cytosol] -> ADP [cytosol] + L-Alanine [cytosol] + H+ [cytosol] + Phosphate [cytosol]
   Genes: k141_79_206 and k141_79_207 and k141_79_208 and k141_79_209

22. L-alanine transport in via proton symport (periplasm)
   L-Alanine [periplasm] + H+ [periplasm] -> L-Alanine [cytosol] + H+ [cytosol]
   Genes: k141_112_21

23. L-alanine transport in via sodium symport (periplasm)
   L-Alanine [periplasm] + Sodium [periplasm] -> L-Alanine [cytosol] + Sodium [cytosol]
   Genes: k141_107_171

24. Arbutin transport via PEP:Pyr PTS (periplasm)
   Arbutin [periplasm] + Phosphoenolpyruvate [cytosol] -> Arbutin 6-phosphate [cytosol] + Pyruvate [cytosol]
   Genes: (k141_112_23 and k141_113_25) or (k141_113_25 and k141_11_41) or (k141_113_25 and k141_36_7)

25. L-arabinose transport via ABC system (periplasm), EC 3.6.3.17
   L-Arabinose [periplasm] + ATP [cytosol] + H2O [cytosol] -> ADP [cytosol] + L-Arabinose [cytosol] + H+ [cytosol] + Phosphate [cytosol]
   Genes: k141_107_141 or k141_107_52

26. L-aspartate transport via ABC system (periplasm), EC 3.6.3.21
   L-Aspartate [periplasm] + ATP [cytosol] + H2O [cytosol] -> ADP [cytosol] + L-Aspartate [cytosol] + H+ [cytosol] + Phosphate [cytosol]
   Genes: (k141_12_9 and k141_52_2 and k141_52_3) or (k141_107_102 and k141_12_9 and k141_52_1 and k141_97_70) or (k141_12_10 and k141_12_9 and k141_52_1 and k141_97_70) or (k141_12_10 and k141_28_21 and k141_52_1 and k141_97_69) or (k141_12_10 and k141_52_1 and k141_97_70 and k141_98_126) or (k141_12_9 and k141_52_1 and k141_97_70 and k141_98_125)

27. L-aspartate uptake via facillitated diffusion
   L-Aspartate [periplasm] <-> L-Aspartate [cytosol]
   Genes: k141_104_34

28. Aspartate transport via proton symport (2 H) (periplasm)
   L-Aspartate [periplasm] + 2 H+ [periplasm] -> L-Aspartate [cytosol] + 2 H+ [cytosol]
   Genes: k141_79_156

29. Beta-alanine transport in via proton symport (periplasm)
   Beta-Alanine [periplasm] + H+ [periplasm] -> Beta-Alanine [cytosol] + H+ [cytosol]
   Genes: k141_112_21

30. Bicarbonate transport via ABC system (periplasm)
   ATP [cytosol] + H2O [cytosol] + Bicarbonate [periplasm] -> ADP [cytosol] + H+ [cytosol] + Bicarbonate [cytosol] + Phosphate [cytosol]
   Genes: k141_69_17 and k141_79_71

31. Calcium transport via ABC system (periplasm), EC 3.6.3.8
   ATP [cytosol] + Calcium [periplasm] + H2O [cytosol] -> ADP [cytosol] + Calcium [cytosol] + H+ [cytosol] + Phosphate [cytosol]
   Genes: k141_28_39 or k141_55_38 or k141_79_196

32. Cellobiose transport via PEPPyr PTS
   Cellobiose [extracellular space] + Phosphoenolpyruvate [cytosol] -> 6-Phospho-beta-D-glucosyl-(1,4)-D-glucose [cytosol] + Pyruvate [cytosol]
   Genes: k141_113_25 or (k141_112_23 and k141_113_25) or (k141_113_25 and k141_113_26) or (k141_113_25 and k141_74_11) or (k141_113_25 and k141_113_26 and k141_74_11)

33. L-Cysteinylglycine (Cys-Gly) transport via ABC system (periplasm)
   ATP [cytosol] + Cys Gly [periplasm] + H2O [cytosol] -> ADP [cytosol] + Cys Gly [cytosol] + H+ [cytosol] + Phosphate [cytosol]
   Genes: (k141_97_43 and k141_98_164 and k141_98_166) or (k141_5_8 and k141_97_43 and k141_98_164 and k141_98_166) or (k141_97_43 and k141_98_163 and k141_98_164 and k141_98_166) or (k141_98_163 and k141_98_164 and k141_98_166 and k141_98_167)

34. Chitobiose transport via PEP:Pyr PTS (periplasm)
   N,N'-diacetylchitobiose [periplasm] + Phosphoenolpyruvate [cytosol] -> Diacetylchitobiose-6-phosphate [cytosol] + Pyruvate [cytosol]
   Genes: k141_113_25 or (k141_113_25 and k141_74_11)

35. CO2 transporter via diffusion (periplasm)
   CO2 [periplasm] <-> CO2 [cytosol]
   Genes: none (spontaneous)

36. Copper transport via ABC system (periplasm), EC 3.6.3.4
   ATP [cytosol] + Copper [periplasm] + H2O [cytosol] -> ADP [cytosol] + Copper [cytosol] + H+ [cytosol] + Phosphate [cytosol]
   Genes: k141_28_24 or (k141_79_46 and k141_79_47)

37. D-alanine transport via ABC peptide transporter
   D-Alanine [periplasm] + ATP [cytosol] + H2O [cytosol] -> ADP [cytosol] + D-Alanine [cytosol] + H+ [cytosol] + Phosphate [cytosol]
   Genes: k141_79_206 and k141_79_208 and k141_79_209

38. D-alanine transport in via proton symport (periplasm)
   D-Alanine [periplasm] + H+ [periplasm] -> D-Alanine [cytosol] + H+ [cytosol]
   Genes: k141_112_21

39. M-diaminopimelic acid ABC transport (periplasm)
   Meso-2,6-Diaminoheptanedioate [periplasm] + ATP [cytosol] + H2O [cytosol] -> Meso-2,6-Diaminoheptanedioate [cytosol] + ADP [cytosol] + H+ [cytosol] + Phosphate [cytosol]
   Genes: k141_98_134

40. D-serine transport in via proton symport (periplasm)
   H+ [periplasm] + D-Serine [periplasm] -> H+ [cytosol] + D-Serine [cytosol]
   Genes: k141_112_21

41. Ethanol reversible transport via diffusion (periplasm)
   Ethanol [periplasm] <-> Ethanol [cytosol]
   Genes: none (spontaneous)

42. Iron (II) transport via ABC system (GTP) (periplasm)
   Fe2+ [periplasm] + GTP [cytosol] + H2O [cytosol] -> Fe2+ [cytosol] + GDP [cytosol] + H+ [cytosol] + Phosphate [cytosol]
   Genes: k141_12_12

43. Iron (III) transport via ABC system (GTP) (periplasm)
   Iron (Fe3+) [periplasm] + GTP [cytosol] + H2O [cytosol] -> Iron (Fe3+) [cytosol] + GDP [cytosol] + H+ [cytosol] + Phosphate [cytosol]
   Genes: k141_12_12

44. Enterochelin transport2 via ABC system periplasm
   ATP [cytosol] + Enterochelin [cytosol] + H2O [cytosol] -> ADP [cytosol] + Enterochelin [periplasm] + H+ [cytosol] + Phosphate [cytosol]
   Genes: k141_112_46 or k141_98_51

45. Formamide transport
   Formamide [cytosol] <-> Formamide [periplasm]

46. Fructose transport via PEP:Pyr PTS (f6p generating) (periplasm)
   D-Fructose [periplasm] + Phosphoenolpyruvate [cytosol] -> D-Fructose 6-phosphate [cytosol] + Pyruvate [cytosol]
   Genes: (k141_79_174 and k141_79_175 and k141_79_176) or (k141_113_25 and k141_79_174 and k141_79_175 and k141_79_176)

47. D-fructose transport via PEP:Pyr PTS (periplasm)
   D-Fructose [periplasm] + Phosphoenolpyruvate [cytosol] -> D-Fructose 1-phosphate [cytosol] + Pyruvate [cytosol]
   Genes: k141_98_26 or (k141_113_25 and k141_98_26)

48. Fumarate transport via diffusion in (periplasm)
   Fumarate [periplasm] <-> Fumarate [cytosol]
   Genes: k141_104_34

49. Fumarate transport via proton symport (2 H) (periplasm)
   Fumarate [periplasm] + 2 H+ [periplasm] -> Fumarate [cytosol] + 2 H+ [cytosol]
   Genes: k141_79_156

50. D-galactose transport via ABC system (periplasm), EC 3.6.3.17
   ATP [cytosol] + D-Galactose [periplasm] + H2O [cytosol] -> ADP [cytosol] + D-Galactose [cytosol] + H+ [cytosol] + Phosphate [cytosol]
   Genes: k141_107_52 or k141_79_46 or k141_97_43

51. D-glucosamine transport via PEP:Pyr PTS (periplasm)
   D-Glucosamine [periplasm] + Phosphoenolpyruvate [cytosol] -> D-Glucosamine 6-phosphate [cytosol] + Pyruvate [cytosol]
   Genes: (k141_79_174 and k141_79_175 and k141_79_176) or (k141_113_25 and k141_79_174 and k141_79_175 and k141_79_176)

52. D-glucose transport via ABC system (periplasm), EC 3.6.3.17
   ATP [cytosol] + D-Glucose [periplasm] + H2O [cytosol] -> ADP [cytosol] + D-Glucose [cytosol] + H+ [cytosol] + Phosphate [cytosol]
   Genes: k141_107_202 or k141_107_52

53. D-glucose transport via PEP:Pyr PTS (periplasm)
   D-Glucose [periplasm] + Phosphoenolpyruvate [cytosol] -> D-Glucose 6-phosphate [cytosol] + Pyruvate [cytosol]
   Genes: k141_79_49 or (k141_113_25 and k141_74_24) or (k141_113_25 and k141_74_24 and k141_79_49) or (k141_79_174 and k141_79_175 and k141_79_176) or (k141_113_25 and k141_79_174 and k141_79_175 and k141_79_176)

54. L-glutamine transport via ABC system (periplasm), EC 3.6.3.21
   ATP [cytosol] + L-Glutamine [periplasm] + H2O [cytosol] -> ADP [cytosol] + L-Glutamine [cytosol] + H+ [cytosol] + Phosphate [cytosol]
   Genes: (k141_98_125 and k141_98_126) or (k141_12_10 and k141_98_126 and k141_98_134) or (k141_79_32 and k141_98_125 and k141_98_126)

55. L-glutamate transport via ABC system (periplasm), EC 3.6.3.21
   ATP [cytosol] + L-Glutamate [periplasm] + H2O [cytosol] -> ADP [cytosol] + L-Glutamate [cytosol] + H+ [cytosol] + Phosphate [cytosol]
   Genes: (k141_12_9 and k141_52_2 and k141_52_3) or (k141_107_102 and k141_12_9 and k141_52_1 and k141_97_70) or (k141_12_10 and k141_12_9 and k141_52_1 and k141_97_70) or (k141_12_10 and k141_28_21 and k141_52_1 and k141_97_69) or (k141_12_10 and k141_52_1 and k141_97_70 and k141_98_126) or (k141_12_9 and k141_52_1 and k141_97_70 and k141_98_125)

56. Sn-Glycerol 3-phosphate transport via ABC system (periplasm), EC 3.6.3.20
   ATP [cytosol] + Glycerol 3-phosphate [periplasm] + H2O [cytosol] -> ADP [cytosol] + Glycerol 3-phosphate [cytosol] + H+ [cytosol] + Phosphate [cytosol]
   Genes: k141_107_202

57. Glycerol transport via channel (periplasm)
   Glycerol [cytosol] <-> Glycerol [periplasm]
   Genes: none (spontaneous)

58. Guanine transport in via proton symport (periplasm)
   Guanine [periplasm] + H+ [periplasm] -> Guanine [cytosol] + H+ [cytosol]
   Genes: k141_79_183 or k141_97_52

59. Guanine transport via diffusion (periplasm)
   Guanine [periplasm] <-> Guanine [cytosol]
   Genes: k141_79_183

60. Bicarbonate transport (Na/HCO3 cotransport periplasme)
   Bicarbonate [periplasm] + Sodium [periplasm] -> Bicarbonate [cytosol] + Sodium [cytosol]
   Genes: k141_104_34

61. H2O transport via diffusion (periplasm)
   H2O [periplasm] <-> H2O [cytosol]
   Genes: none (spontaneous)

62. L-histidine transport via ABC system (periplasm), EC 3.6.3.21
   ATP [cytosol] + H2O [cytosol] + L-Histidine [periplasm] -> ADP [cytosol] + H+ [cytosol] + L-Histidine [cytosol] + Phosphate [cytosol]
   Genes: (k141_107_166 and k141_79_31) or (k141_107_166 and k141_28_21 and k141_79_31) or (k141_107_166 and k141_28_21 and k141_98_125) or (k141_12_9 and k141_52_2 and k141_52_3) or (k141_107_166 and k141_28_21 and k141_79_31 and k141_79_32) or (k141_79_206 and k141_79_207 and k141_79_208 and k141_79_209)

63. L-histidine reversible transport via proton symport (periplasm)
   H+ [periplasm] + L-Histidine [periplasm] -> H+ [cytosol] + L-Histidine [cytosol]
   Genes: k141_112_21

64. Hypoxanthine transport in via proton symport (periplasm)
   H+ [periplasm] + Hypoxanthine [periplasm] -> H+ [cytosol] + Hypoxanthine [cytosol]
   Genes: k141_79_183

65. Hypoxanthine transport (periplasm)
   Hypoxanthine [periplasm] <-> Hypoxanthine [cytosol]
   Genes: k141_79_183

66. L-isoleucine transport via ABC system (periplasm)
   ATP [cytosol] + H2O [cytosol] + L-Isoleucine [periplasm] -> ADP [cytosol] + H+ [cytosol] + L-Isoleucine [cytosol] + Phosphate [cytosol]
   Genes: (k141_12_9 and k141_52_2 and k141_52_3) or (k141_79_206 and k141_79_208 and k141_79_209) or (k141_79_205 and k141_79_207 and k141_79_208 and k141_79_209) or (k141_79_206 and k141_79_207 and k141_79_208 and k141_79_209)

67. L-isoleucine reversible transport via proton symport (periplasm)
   H+ [periplasm] + L-Isoleucine [periplasm] -> H+ [cytosol] + L-Isoleucine [cytosol]
   Genes: k141_97_59

68. L-leucine transport via ABC system (periplasm)
   ATP [cytosol] + H2O [cytosol] + L-Leucine [periplasm] -> ADP [cytosol] + H+ [cytosol] + L-Leucine [cytosol] + Phosphate [cytosol]
   Genes: (k141_12_9 and k141_52_2 and k141_52_3) or (k141_79_206 and k141_79_208 and k141_79_209) or (k141_79_205 and k141_79_207 and k141_79_208 and k141_79_209) or (k141_79_206 and k141_79_207 and k141_79_208 and k141_79_209)

69. L-leucine reversible transport via proton symport (periplasm)
   H+ [periplasm] + L-Leucine [periplasm] -> H+ [cytosol] + L-Leucine [cytosol]
   Genes: k141_97_59

70. D-Malate transport via proton symport (2 H) (periplasm)
   2 H+ [periplasm] + D-Malate [periplasm] -> 2 H+ [cytosol] + D-Malate [cytosol]
   Genes: k141_79_156

71. Maltohexaose transport via ABC system (periplasm)
   ATP [cytosol] + H2O [cytosol] + Maltohexaose [periplasm] -> ADP [cytosol] + H+ [cytosol] + Maltohexaose [cytosol] + Phosphate [cytosol]
   Genes: k141_107_202

72. Maltose transport via ABC system (periplasm), EC 3.6.3.19
   ATP [cytosol] + H2O [cytosol] + Maltose [periplasm] -> ADP [cytosol] + H+ [cytosol] + Maltose [cytosol] + Phosphate [cytosol]
   Genes: k141_107_202

73. Maltose transport via PEP:Pyr PTS (periplasm)
   Maltose [periplasm] + Phosphoenolpyruvate [cytosol] -> Maltose 6'-phosphate [cytosol] + Pyruvate [cytosol]
   Genes: (k141_113_25 and k141_74_24) or (k141_113_25 and k141_74_24 and k141_79_49)

74. Malate transport via proton symport (2 H) (periplasm)
   2 H+ [periplasm] + L-Malate [periplasm] -> 2 H+ [cytosol] + L-Malate [cytosol]
   Genes: k141_79_156

75. D-mannose transport via PEP:Pyr PTS (periplasm)
   D-Mannose [periplasm] + Phosphoenolpyruvate [cytosol] -> D-Mannose 6-phosphate [cytosol] + Pyruvate [cytosol]
   Genes: (k141_79_174 and k141_79_175 and k141_79_176) or (k141_113_25 and k141_79_174 and k141_79_175 and k141_79_176)

76. Melibiose transport in via symport (periplasm)
   H+ [periplasm] + Melibiose [periplasm] -> H+ [cytosol] + Melibiose [cytosol]
   Genes: k141_74_24

77. Methanol reversible transport via diffusion (periplasm)
   Methanol [periplasm] <-> Methanol [cytosol]
   Genes: none (spontaneous)

78. L-methionine transport via ABC system (periplasm)
   ATP [cytosol] + H2O [cytosol] + L-Methionine [periplasm] -> ADP [cytosol] + H+ [cytosol] + L-Methionine [cytosol] + Phosphate [cytosol]
   Genes: (k141_79_154 and k141_79_155) or (k141_12_9 and k141_52_2 and k141_52_3) or (k141_79_152 and k141_79_154 and k141_79_155)

79. S-methylmethionine permease (periplasm)
   H+ [periplasm] + S-Methyl-L-methionine [periplasm] -> H+ [cytosol] + S-Methyl-L-methionine [cytosol]
   Genes: k141_20_27

80. Manganese (Mn+2) transport in via proton symport (periplasm)
   H+ [periplasm] + Manganese [periplasm] -> H+ [cytosol] + Manganese [cytosol]
   Genes: k141_63_16 or (k141_113_57 and k141_113_58 and k141_113_59)

81. Ammonium transport out via K+ antiport (periplasm)
   Potassium [cytosol] + Ammonium [periplasm] -> Potassium [periplasm] + Ammonium [cytosol]
   Genes: k141_112_8

82. Phosphatidate transport via ABC system (n-C12:0, periplasm)
   ATP [cytosol] + H2O [cytosol] + 1,2-didodecanoyl-sn-glycerol 3-phosphate [cytosol] -> ADP [cytosol] + H+ [cytosol] + 1,2-didodecanoyl-sn-glycerol 3-phosphate [periplasm] + Phosphate [cytosol]
   Genes: k141_107_28 or k141_112_46 or k141_23_36

83. Phosphatidate transport via ABC system (n-C14:0, periplasm)
   ATP [cytosol] + H2O [cytosol] + 1,2-ditetradecanoyl-sn-glycerol 3-phosphate [cytosol] -> ADP [cytosol] + H+ [cytosol] + 1,2-ditetradecanoyl-sn-glycerol 3-phosphate [periplasm] + Phosphate [cytosol]
   Genes: k141_107_28 or k141_112_46

84. Phosphatidate transport via ABC system (n-C14:1, periplasm)
   ATP [cytosol] + H2O [cytosol] + 1,2-ditetradec-7-enoyl-sn-glycerol 3-phosphate [cytosol] -> ADP [cytosol] + H+ [cytosol] + 1,2-ditetradec-7-enoyl-sn-glycerol 3-phosphate [periplasm] + Phosphate [cytosol]
   Genes: k141_107_28 or k141_112_46

85. Phosphatidate transport via ABC system (n-C16:0, periplasm)
   ATP [cytosol] + H2O [cytosol] + 1,2-dihexadecanoyl-sn-glycerol 3-phosphate [cytosol] -> ADP [cytosol] + H+ [cytosol] + 1,2-dihexadecanoyl-sn-glycerol 3-phosphate [periplasm] + Phosphate [cytosol]
   Genes: k141_107_28 or k141_112_46 or k141_23_36

86. Phosphatidate transport via ABC system (n-C16:1, periplasm)
   ATP [cytosol] + H2O [cytosol] + 1,2-dihexadec-9-enoyl-sn-glycerol 3-phosphate [cytosol] -> ADP [cytosol] + H+ [cytosol] + 1,2-dihexadec-9-enoyl-sn-glycerol 3-phosphate [periplasm] + Phosphate [cytosol]
   Genes: k141_107_28 or k141_112_46 or k141_23_36

87. Phosphatidate transport via ABC system (n-C18:0, periplasm)
   ATP [cytosol] + H2O [cytosol] + 1,2-dioctadecanoyl-sn-glycerol 3-phosphate [cytosol] -> ADP [cytosol] + H+ [cytosol] + 1,2-dioctadecanoyl-sn-glycerol 3-phosphate [periplasm] + Phosphate [cytosol]
   Genes: k141_107_28 or k141_112_46 or k141_23_36

88. Phosphatidate transport via ABC system (n-C18:1, periplasm)
   ATP [cytosol] + H2O [cytosol] + 1,2-dioctadec-11-enoyl-sn-glycerol 3-phosphate [cytosol] -> ADP [cytosol] + H+ [cytosol] + 1,2-dioctadec-11-enoyl-sn-glycerol 3-phosphate [periplasm] + Phosphate [cytosol]
   Genes: k141_107_28 or k141_112_46 or k141_23_36

Subsystem: Transport, Inner Membrane